A KEGG organism pathway
Organism: Burkholderia cenocepacia HI2424 (Prokaryotes > Bacteria > Betaproteobacteria > Burkholderia)
Derived from the reference map by orthology, which does not show that the pathway is active here.

## Genes
Bcen2424_1983: DNA polymerase III, epsilon subunit [K02342; EC 2.7.7.7]
Bcen2424_1006: DNA polymerase III, epsilon subunit [K02342; EC 2.7.7.7]
Bcen2424_1284: DNA polymerase III, epsilon subunit [K02342; EC 2.7.7.7]
Bcen2424_6889: Exonuclease, RNase T and DNA polymerase III [K02342; EC 2.7.7.7]
Bcen2424_2313: DNA polymerase III, alpha subunit [K02337; EC 2.7.7.7]
Bcen2424_1827: DNA polymerase III, subunits gamma and tau [K02343; EC 2.7.7.7]
Bcen2424_1892: DNA polymerase III, delta prime subunit [K02341; EC 2.7.7.7]
Bcen2424_0656: DNA polymerase III, delta subunit [K02340; EC 2.7.7.7]
Bcen2424_2465: DNA polymerase III chi subunit, HolC [K02339; EC 2.7.7.7]
Bcen2424_0002: DNA polymerase III, beta subunit [K02338; EC 2.7.7.7]
Bcen2424_1870: primary replicative DNA helicase [K02314; EC 5.6.2.3]
Bcen2424_3885: DNA primase [K02316; EC 2.7.7.101]
Bcen2424_2777: single-strand binding protein [K03111]
Bcen2424_1285: RNase HI [K03469; EC 3.1.26.4]
Bcen2424_2005: Ribonuclease H [K03470; EC 3.1.26.4]
Bcen2424_3872: DNA polymerase I [K02335; EC 2.7.7.7]
Bcen2424_2024: DNA ligase, NAD-dependent [K01972; EC 6.5.1.2]

This pathway is DNA replication - Burkholderia cenocepacia HI2424.
KEGG pathway bch03030
Class: Genetic Information Processing > Replication and repair
